Pathway: Sulfur relay system - Zymomonas mobilis subsp. mobilis ATCC 10988
KEGG pathway zmm04122
Organism: Zymomonas mobilis subsp. mobilis ATCC 10988 (Prokaryotes > Bacteria > Alphaproteobacteria > Zymomonas)
Genes are placed on KEGG's reference pathway by orthology. The organism may not use every step.
Class: Genetic Information Processing > Folding, sorting and degradation

Interactions and regulation (reference wiring, genes placed by orthology):
  Zmob_0288 [iscS]/Zmob_0438 [iscS]/Zmob_1320 [iscS] activates Zmob_0138 [moeB].

Genes:
  Zmob_0288: aminotransferase class V [K04487; EC 2.8.1.7]
  Zmob_0438: aminotransferase class V [K04487; EC 2.8.1.7]
  Zmob_1320: cysteine desulfurase NifS [K04487; EC 2.8.1.7]
  Zmob_0519: tRNA (5-methylaminomethyl-2-thiouridylate)-methyltransferase [K00566; EC 2.8.1.13]
  Zmob_0138: UBA/THIF-type NAD/FAD binding protein [K21029; EC 2.7.7.80]
